Streptomyces albus (jmcamza/biotech-strains-gems): Membrane Lipid Metabolism
Organism: Streptomyces albus
51 reactions and 43 genes.
The model file names no subsystems; reactions are grouped by the subsystem or pathway that their identifiers have in BiGG, VMH, KEGG or MetaCyc, so a group may be only a fragment of its pathway.

- Butanoyl-CoA + FAD ⇌ Crotonoyl-CoA + FADH2 in the cytosol. Acyl-CoA dehydrogenase (butanoyl-CoA) (EC 1.3.99.3), encoded by WP_040245843.1 or WP_040245879.1 or WP_040246616.1 or WP_040251010.1 or WP_040251410.1 or WP_040254885.1 or WP_040255452.1 or WP_040255654.1.
- (S)-3-Hydroxybutanoyl-CoA ⇌ Crotonoyl-CoA + H2O in the cytosol. 3-hydroxyacyl-CoA dehydratase (3-hydroxybutanoyl-CoA) (EC 4.2.1.55), encoded by WP_040245846.1 or WP_040245900.1 or WP_040246582.1 or WP_040248104.1 or WP_040255335.1 or WP_040255359.1 or WP_040255460.1 or WP_052482352.1.
- FAD + Hexanoyl-CoA (n-C6:0CoA) ⇌ FADH2 + Trans-Hex-2-enoyl-CoA in the cytosol. Acyl-CoA dehydrogenase (hexanoyl-CoA) (EC 1.3.99.3), encoded by WP_040245843.1 or WP_040245879.1 or WP_040246616.1 or WP_040251010.1 or WP_040251410.1 or WP_040254885.1 or WP_040255452.1 or WP_040255654.1.
- (S)-3-Hydroxyhexanoyl-CoA ⇌ H2O + Trans-Hex-2-enoyl-CoA in the cytosol. 3-hydroxyacyl-CoA dehydratase (3-hydroxyhexanoyl-CoA) (EC 4.2.1.74), encoded by WP_040245846.1 or WP_040245900.1 or WP_040246582.1 or WP_040248104.1 or WP_040255335.1 or WP_040255359.1 or WP_040255459.1 or WP_040255460.1 or WP_040257967.1 or WP_052482352.1.
- FAD + Octanoyl-CoA (n-C8:0CoA) ⇌ FADH2 + Trans-Oct-2-enoyl-CoA in the cytosol. Acyl-CoA dehydrogenase (octanoyl-CoA) (EC 1.3.99.3), encoded by WP_040245843.1 or WP_040246616.1 or WP_040251010.1 or WP_040251410.1 or WP_040254885.1 or WP_040255452.1 or WP_040255654.1.
- (S)-3-Hydroxyoctanoyl-CoA ⇌ H2O + Trans-Oct-2-enoyl-CoA in the cytosol. 3-hydroxyacyl-CoA dehydratase (3-hydroxyoctanoyl-CoA) (EC 4.2.1.74), encoded by WP_040245846.1 or WP_040245900.1 or WP_040246582.1 or WP_040248104.1 or WP_040255335.1 or WP_040255359.1 or WP_040255459.1 or WP_040255460.1 or WP_040257967.1 or WP_052482352.1.
- Dodecanoyl-CoA (n-C12:0CoA) + FAD → Trans-Dodec-2-enoyl-CoA + FADH2 in the cytosol. Acyl-CoA dehydrogenase (dodecanoyl-CoA) (EC 1.3.99.3), encoded by WP_040245843.1 or WP_040246616.1 or WP_040251010.1 or WP_040251410.1 or WP_040254885.1 or WP_040255452.1 or WP_040255654.1.
- (S)-3-Hydroxydodecanoyl-CoA ⇌ Trans-Dodec-2-enoyl-CoA + H2O in the cytosol. 3-hydroxyacyl-CoA dehydratase (3-hydroxydodecanoyl-CoA) (EC 4.2.1.74), encoded by WP_040245846.1 or WP_040245900.1 or WP_040246582.1 or WP_040248104.1 or WP_040255335.1 or WP_040255359.1 or WP_040255460.1 or WP_052482352.1.
- FAD + Tetradecanoyl-CoA (n-C14:0CoA) ⇌ FADH2 + Trans-Tetradec-2-enoyl-CoA in the cytosol. Acyl-CoA dehydrogenase (tetradecanoyl-CoA) (EC 1.3.99.3), encoded by WP_040245843.1 or WP_040246616.1 or WP_040251010.1 or WP_040251410.1 or WP_040254885.1 or WP_040255452.1 or WP_040255654.1.
- Tetradecenoyl-CoA (n-C14:1CoA) ⇌ Trans-Tetradec-2-enoyl-CoA in the cytosol. 3-cis-2-trans-enoyl-CoA isomerase (EC 5.3.3.8), encoded by WP_040245846.1 or WP_040245900.1 or WP_040248104.1 or WP_040255359.1 or WP_040255460.1 or WP_052482352.1.
- (S)-3-Hydroxytetradecanoyl-CoA ⇌ H2O + Trans-Tetradec-2-enoyl-CoA in the cytosol. 3-hydroxyacyl-CoA dehydratase (3-hydroxytetradecanoyl-CoA) (EC 4.2.1.74), encoded by WP_040245846.1 or WP_040245900.1 or WP_040246582.1 or WP_040248104.1 or WP_040255335.1 or WP_040255359.1 or WP_040255459.1 or WP_040255460.1 or WP_040257967.1 or WP_052482352.1.
- FAD + Stearoyl-CoA (n-C18:0CoA) ⇌ FADH2 + Trans-Octadec-2-enoyl-CoA in the cytosol. Acyl-CoA dehydrogenase (octadecanoyl-CoA), encoded by WP_040245843.1 or WP_040246616.1 or WP_040251010.1 or WP_040251410.1 or WP_040254885.1 or WP_040255452.1 or WP_040255654.1.
- Octadecenoyl-CoA (n-C18:1CoA) ⇌ Trans-Octadec-2-enoyl-CoA in the cytosol. 3-cis-2-trans-enoyl-CoA isomerase (EC 5.3.3.8), encoded by WP_040245846.1 or WP_040245900.1 or WP_040248104.1 or WP_040255359.1 or WP_040255460.1 or WP_052482352.1.
- (S)-3-Hydroxyoctadecanoyl-CoA ⇌ H2O + Trans-Octadec-2-enoyl-CoA in the cytosol. 3-hydroxyacyl-CoA dehydratase (3-hydroxyoctadecanoyl-CoA) (EC 4.2.1.134), encoded by WP_040245846.1 or WP_040245900.1 or WP_040246582.1 or WP_040248104.1 or WP_040255359.1 or WP_040255460.1 or WP_052482352.1.
- Hexadecenoyl-CoA (n-C16:1CoA) ⇌ Trans-Hexadec-2-enoyl-CoA in the cytosol. 3-cis-2-trans-enoyl-CoA isomerase (EC 5.3.3.8), encoded by WP_040245846.1 or WP_040245900.1 or WP_040248104.1 or WP_040255359.1 or WP_040255460.1 or WP_052482352.1.
- FAD + Palmitoyl-CoA (n-C16:0CoA) ⇌ FADH2 + Trans-Hexadec-2-enoyl-CoA in the cytosol. Acyl-CoA dehydrogenase (hexadecanoyl-CoA) (EC 1.3.99.3), encoded by WP_040245843.1 or WP_040246616.1 or WP_040251010.1 or WP_040251410.1 or WP_040254885.1 or WP_040255452.1 or WP_040255654.1.
- (S)-3-Hydroxyhexadecanoyl-CoA ⇌ H2O + Trans-Hexadec-2-enoyl-CoA in the cytosol. 3-hydroxyacyl-CoA dehydratase (3-hydroxyhexadecanoyl-CoA) (EC 4.2.1.74), encoded by WP_040245846.1 or WP_040245900.1 or WP_040246582.1 or WP_040248104.1 or WP_040255335.1 or WP_040255359.1 or WP_040255459.1 or WP_040255460.1 or WP_040257967.1 or WP_052482352.1.
- 2 Acetyl-CoA ⇌ Acetoacetyl-CoA + CoA in the cytosol. Acetyl-CoA C-acetyltransferase (EC 2.3.1.9), encoded by WP_040245908.1 or WP_040245911.1 or WP_040246150.1 or WP_040249496.1 or WP_040255389.1 or WP_040255444.1 or WP_040255455.1 or WP_052482270.1 or WP_078844810.1.
- Acetoacetyl-CoA + H+ + NADH ⇌ (S)-3-Hydroxybutanoyl-CoA + NAD+ in the cytosol. 3-hydroxyacyl-CoA dehydrogenase (acetoacetyl-CoA) (EC 1.1.1.35), encoded by WP_040246204.1 or WP_040246582.1 or WP_040248271.1.
- (S)-3-Hydroxybutanoyl-CoA + NAD+ → Acetoacetyl-CoA + H+ + NADH in the cytosol. 3-hydroxyacyl-CoA dehydrogenase (acetoacetyl-CoA) (EC 1.1.1.35), encoded by WP_040245882.1 or WP_040246582.1.
- Acetoacetyl-CoA + CoA → 2 Acetyl-CoA in the cytosol. 3-ketoacyl-CoA thiolase (EC 2.3.1.9), encoded by WP_040245894.1 or WP_040249496.1 or WP_040255455.1 or WP_052482270.1.
- Acetyl-CoA + Butanoyl-CoA ⇌ 3-Oxohexanoyl-CoA + CoA in the cytosol. Acetyl-CoA C-acyltransferase (butanoyl-CoA) (r) (EC 2.3.1.9), encoded by WP_040246150.1 or WP_040249496.1 or WP_040255444.1 or WP_040255455.1 or WP_052482270.1.
- 3-Oxohexanoyl-CoA + H+ + NADH ⇌ (S)-3-Hydroxyhexanoyl-CoA + NAD+ in the cytosol. 3-hydroxyacyl-CoA dehydrogenase (3-oxohexanoyl-CoA) (EC 1.1.1.35), encoded by WP_040246204.1 or WP_040246582.1 or WP_040248271.1.
- (S)-3-Hydroxyhexanoyl-CoA + NAD+ → 3-Oxohexanoyl-CoA + H+ + NADH in the cytosol. 3-hydroxyacyl-CoA dehydrogenase (3-oxohexanoyl-CoA) (EC 1.1.1.35), encoded by WP_040245882.1 or WP_040246582.1.
- Acetyl-CoA + Hexanoyl-CoA (n-C6:0CoA) ⇌ 3-Oxooctanoyl-CoA + CoA in the cytosol. Acetyl-CoA C-acyltransferase (hexanoyl-CoA) (r) (EC 2.3.1.9), encoded by WP_040246150.1 or WP_040249496.1 or WP_040255444.1 or WP_040255455.1 or WP_052482270.1.
- 3-Oxooctanoyl-CoA + H+ + NADH ⇌ (S)-3-Hydroxyoctanoyl-CoA + NAD+ in the cytosol. 3-hydroxyacyl-CoA dehydrogenase (3-oxooctanoyl-CoA) (EC 1.1.1.35), encoded by WP_040246204.1 or WP_040246582.1 or WP_040248271.1.
- (S)-3-Hydroxyoctanoyl-CoA + NAD+ → 3-Oxooctanoyl-CoA + H+ + NADH in the cytosol. 3-hydroxyacyl-CoA dehydrogenase (3-oxooctanoyl-CoA) (EC 1.1.1.35), encoded by WP_040245882.1 or WP_040246582.1.
- Acetyl-CoA + Octanoyl-CoA (n-C8:0CoA) ⇌ 3-Oxodecanoyl-CoA + CoA in the cytosol. Acetyl-CoA C-acyltransferase (octanoyl-CoA) (r) (EC 2.3.1.9), encoded by WP_040246150.1 or WP_040249496.1 or WP_040255444.1 or WP_040255455.1 or WP_052482270.1.
- 3-Oxodecanoyl-CoA + H+ + NADH ⇌ (S)-3-Hydroxydecanoyl-CoA + NAD+ in the cytosol. 3-hydroxyacyl-CoA dehydrogenase (3-oxodecanoyl-CoA) (EC 1.1.1.35), encoded by WP_040246204.1 or WP_040246582.1 or WP_040248271.1.
- (S)-3-Hydroxydecanoyl-CoA ⇌ Trans-Dec-2-enoyl-CoA + H2O in the cytosol. 3-hydroxyacyl-CoA dehydratase (3-hydroxydecanoyl-CoA) (EC 4.2.1.74), encoded by WP_040245846.1 or WP_040245900.1 or WP_040246582.1 or WP_040248104.1 or WP_040255335.1 or WP_040255359.1 or WP_040255459.1 or WP_040255460.1 or WP_040257967.1 or WP_052482352.1.
- Decanoyl-CoA (n-C10:0CoA) + FAD ⇌ Trans-Dec-2-enoyl-CoA + FADH2 in the cytosol. Acyl-CoA dehydrogenase (decanoyl-CoA) (EC 1.3.99.3), encoded by WP_040245843.1 or WP_040246616.1 or WP_040251010.1 or WP_040251410.1 or WP_040254885.1 or WP_040255452.1 or WP_040255654.1.
- (S)-3-Hydroxydecanoyl-CoA + NAD+ → 3-Oxodecanoyl-CoA + H+ + NADH in the cytosol. 3-hydroxyacyl-CoA dehydrogenase (3-oxodecanoyl-CoA) (EC 1.1.1.35), encoded by WP_040245882.1 or WP_040246582.1.
- Acetyl-CoA + Dodecanoyl-CoA (n-C12:0CoA) ⇌ 3-Oxotetradecanoyl-CoA + CoA in the cytosol. Acetyl-CoA C-acyltransferase (dodecanoyl-CoA) (r) (EC 2.3.1.9), encoded by WP_040246150.1 or WP_040249496.1 or WP_040255444.1 or WP_040255455.1 or WP_052482270.1.
- 3-Oxotetradecanoyl-CoA + H+ + NADH ⇌ (S)-3-Hydroxytetradecanoyl-CoA + NAD+ in the cytosol. 3-hydroxyacyl-CoA dehydrogenase (3-oxotetradecanoyl-CoA) (EC 1.1.1.35), encoded by WP_040246204.1 or WP_040246582.1 or WP_040248271.1.
- (S)-3-Hydroxytetradecanoyl-CoA + NAD+ → 3-Oxotetradecanoyl-CoA + H+ + NADH in the cytosol. 3-hydroxyacyl-CoA dehydrogenase (3-oxotetradecanoyl-CoA) (EC 1.1.1.35), encoded by WP_040245882.1 or WP_040246582.1.
- Acetyl-CoA + Tetradecanoyl-CoA (n-C14:0CoA) ⇌ 3-Oxohexadecanoyl-CoA + CoA in the cytosol. Acetyl-CoA C-acyltransferase (tetradecanoyl-CoA) (r) (EC 2.3.1.9), encoded by WP_040246150.1 or WP_040249496.1 or WP_040255444.1 or WP_040255455.1 or WP_052482270.1.
- 3-Oxohexadecanoyl-CoA + H+ + NADH ⇌ (S)-3-Hydroxyhexadecanoyl-CoA + NAD+ in the cytosol. 3-hydroxyacyl-CoA dehydrogenase (3-oxohexadecanoyl-CoA) (EC 1.1.1.35), encoded by WP_040246204.1 or WP_040246582.1 or WP_040248271.1.
- (S)-3-Hydroxyhexadecanoyl-CoA + NAD+ → 3-Oxohexadecanoyl-CoA + H+ + NADH in the cytosol. 3-hydroxyacyl-CoA dehydrogenase (3-oxohexadecanoyl-CoA) (EC 1.1.1.35), encoded by WP_040245882.1 or WP_040246582.1.
- 3-Oxooctadecanoyl-CoA + CoA ⇌ Acetyl-CoA + Palmitoyl-CoA (n-C16:0CoA) in the cytosol. Acetyl-CoA acyltransferase (hexadecanoyl-CoA), (r), encoded by WP_040245894.1 or WP_040246150.1 or WP_040249496.1 or WP_040255444.1 or WP_040255455.1 or WP_052482270.1.
- Acetyl-CoA + ATP + Bicarbonate → ADP + H+ + Malonyl-CoA + Phosphate in the cytosol. Acetyl-CoA carboxylase (EC 6.4.1.2), no gene assigned.
- Acyl carrier protein + Malonyl-CoA ⇌ CoA + Malonyl-[acyl-carrier protein] in the cytosol. Malonyl-CoA-ACP transacylase (EC 2.3.1.86), encoded by WP_040253922.1 or WP_040255849.1.
- Acetoacetyl-ACP + 17 H+ + 5 Malonyl-[acyl-carrier protein] + 12 NADPH → 5 Acyl carrier protein + 5 CO2 + 6 H2O + Myristoyl-ACP (n-C14:0ACP) + 12 NADP+ in the cytosol. Fatty acid biosynthesis (n-C14:0), no gene assigned.
- Acyl carrier protein + Acetyl-CoA ⇌ Acetyl-ACP + CoA in the cytosol. Acetyl-CoA ACP transacylase (EC 2.3.1.86), encoded by WP_040246055.1 or WP_040249762.1 or WP_040250736.1 or WP_040253173.1 or WP_040253200.1 or WP_040253916.1 or WP_040255482.1 or (WP_040254215.1 and WP_040255482.1).
- Acetyl-ACP + H+ + Malonyl-[acyl-carrier protein] → Acyl carrier protein + Acetoacetyl-ACP + CO2 in the cytosol. Beta-ketoacyl-ACP synthase (EC 2.3.1.86), encoded by WP_040246055.1 or WP_040250736.1 or WP_040253916.1 or WP_040258600.1 or WP_078844712.1 or (WP_040253200.1 and WP_040253916.1).
- Acetyl-CoA + H+ + Malonyl-[acyl-carrier protein] → Acetoacetyl-ACP + CO2 + CoA in the cytosol. Beta-ketoacyl-ACP synthase (2) (EC 2.3.1.180), encoded by WP_040246055.1 or WP_040249762.1 or WP_040253173.1 or WP_040253916.1 or WP_040255482.1 or (WP_040253200.1 and WP_040253916.1).
- H+ + Malonyl-[acyl-carrier protein] → Acetyl-ACP + CO2 in the cytosol. Malonyl-ACP decarboxylase (EC 4.1.1.87), encoded by WP_040246055.1 or WP_040253916.1.
- 3-Oxododecanoyl-CoA + CoA → Acetyl-CoA + Decanoyl-CoA (n-C10:0CoA) in the cytosol. Acetyl-CoA C-acyltransferase (decanoyl-CoA) (r) (EC 2.3.1.9), encoded by WP_040246150.1 or WP_040249496.1 or WP_040255444.1 or WP_040255455.1 or WP_052482270.1.
- 3-Oxododecanoyl-CoA + H+ + NADH ⇌ (S)-3-Hydroxydodecanoyl-CoA + NAD+ in the cytosol. 3-hydroxyacyl-CoA dehydrogenase (3-oxododecanoyl-CoA) (EC 1.1.1.35), encoded by WP_040246204.1 or WP_040246582.1 or WP_040248271.1.
- (S)-3-Hydroxydodecanoyl-CoA + NAD+ → 3-Oxododecanoyl-CoA + H+ + NADH in the cytosol. 3-hydroxyacyl-CoA dehydrogenase (3-oxododecanoyl-CoA) (EC 1.1.1.35), encoded by WP_040245882.1 or WP_040246582.1.
- 3-Oxooctadecanoyl-CoA + H+ + NADH ⇌ (S)-3-Hydroxyoctadecanoyl-CoA + NAD+ in the cytosol. 3-hydroxyacyl-CoA dehydrogenase (3-oxooctadecanoyl-CoA), peroxisomal (EC 1.1.1.35), encoded by WP_040246204.1 or WP_040246582.1 or WP_040248271.1.
- (S)-3-Hydroxyoctadecanoyl-CoA + NAD+ → 3-Oxooctadecanoyl-CoA + H+ + NADH in the cytosol. 3-hydroxyacyl-CoA dehydrogenase (3-oxooctadecanoyl-CoA) (EC 1.1.1.35), encoded by WP_040246582.1.